Degradation of flavonoids - Enterococcus faecium T110
KEGG pathway eft00946
Organism: Enterococcus faecium T110 (Prokaryotes > Bacteria > Bacilli > Enterococcus)
The steps and any description are KEGG's general ones. This genome's genes are matched to them by orthology.
Class: Metabolism > Biosynthesis of other secondary metabolites

Reactions:
Daidzin => Daidzein. Daidzin + H2O <=> Daidzein + beta-D-Glucose (R13051, EC 3.2.1.21). Catalysed by beta-glucosidase: M395_04945, M395_03035.
Genistin => Genistein. Genistin + H2O <=> Genistein + beta-D-Glucose (R13052, EC 3.2.1.21). Catalysed by beta-glucosidase: M395_04945, M395_03035.
Isoquercitrin => Quercetin. Isoquercitrin + H2O <=> Quercetin + beta-D-Glucose (R13065, EC 3.2.1.21). Catalysed by beta-glucosidase: M395_04945, M395_03035.
Naringenin 7-O-beta-D-glucoside => Naringenin. Naringenin 7-O-beta-D-glucoside + H2O <=> Naringenin + beta-D-Glucose (R13081, EC 3.2.1.21). Catalysed by beta-glucosidase: M395_04945, M395_03035.
